Cardiolipin Biosynthesis CL(i-14:0/i-12:0/i-24:0/i-15:0) (SMP0061960, PW062912)

Organism: Homo sapiens
Category: Disease

Reactions and transport:
1. NADH + Dihydroxyacetone phosphate + Hydrogen Ion => NAD + Glycerol 3-phosphate; enzyme: Glycerol-3-phosphate dehydrogenase [NAD(+)], cytoplasmic (GPD1)
2. Isotetradecanoyl-CoA + Glycerol 3-phosphate => Coenzyme A + LPA(i-14:0/0:0); enzyme: Glycerol-3-phosphate acyltransferase 1, mitochondrial (GPAM)
3. LPA(i-14:0/0:0) + Isododecanoyl-CoA => Coenzyme A + PA(i-14:0/i-12:0); enzyme: 1-acyl-sn-glycerol-3-phosphate acyltransferase epsilon (AGPAT5)
4. PA(i-14:0/i-12:0) + Cytidine triphosphate => CDP-DG(i-14:0/i-12:0) + Pyrophosphate; enzyme: Phosphatidate cytidylyltransferase 2 (CDS2); EC 2.7.7.41
5. CDP-DG(i-14:0/i-12:0) + Glycerol 3-phosphate => Cytidine monophosphate + PGP(i-14:0/i-12:0); enzyme: CDP-diacylglycerol--glycerol-3-phosphate 3-phosphatidyltransferase, mitochondrial (PGS1); EC 2.7.8.5
6. Water + PGP(i-14:0/i-12:0) => PG(i-14:0/i-12:0) + Phosphate; enzyme: Phosphatidylglycerophosphatase and protein-tyrosine phosphatase 1 (PTPMT1)
7. PG(i-14:0/i-12:0) + CDP-DG(i-24:0/i-15:0) => Cytidine monophosphate + CL(i-14:0/i-12:0/i-24:0/i-15:0); enzyme: Cardiolipin synthase (CRLS1)

Linked pathways:
Glycolysis via Dihydroxyacetone phosphate

Proteins:
Phosphatidate cytidylyltransferase 2 (CDS2, O95674); Cardiolipin synthase (CRLS1, Q9UJA2); CDP-diacylglycerol--glycerol-3-phosphate 3-phosphatidyltransferase, mitochondrial (PGS1, Q32NB8); Glycerol-3-phosphate acyltransferase 1, mitochondrial (GPAM, Q9HCL2); Glycerol-3-phosphate dehydrogenase [NAD(+)], cytoplasmic (GPD1, P21695); Phosphatidylglycerophosphatase and protein-tyrosine phosphatase 1 (PTPMT1, Q8WUK0); 1-acyl-sn-glycerol-3-phosphate acyltransferase epsilon (AGPAT5, Q9NUQ2)

Metabolites:
CDP-DG(i-14:0/i-12:0); CDP-DG(i-24:0/i-15:0); CL(i-14:0/i-12:0/i-24:0/i-15:0); Coenzyme A; Cytidine monophosphate; Cytidine triphosphate; Dihydroxyacetone phosphate; Glycerol 3-phosphate; Hydrogen Ion; Isododecanoyl-CoA; Isotetradecanoyl-CoA; LPA(i-14:0/0:0); NAD; NADH; PA(i-14:0/i-12:0); PG(i-14:0/i-12:0); PGP(i-14:0/i-12:0); Phosphate; Pyrophosphate; Water

Summary:
Cardiolipin (CL) is an important component of the inner mitochondrial membrane where it constitutes about 20% of the total lipid composition. It is essential for the optimal function of numerous enzymes that are involved in mitochondrial energy metabolism. (Wikipedia) Cardiolipin biosynthesis occurs mainly in the mitochondria, but there also exists an alternative synthesis route for CDP-diacylglycerol that takes place in the endoplasmic reticulum. This second route may supplement this pathway. All membrane-localized enzymes are coloured dark green in the image. First, dihydroxyacetone phosphate (or glycerone phosphate) from glycolysis is used by the cytosolic enzyme glycerol-3-phosphate dehydrogenase [NAD(+)] to synthesize sn-glycerol 3-phosphate. Second, the mitochondrial outer membrane enzyme glycerol-3-phosphate acyltransferase esterifies an acyl-group to the sn-1 position of sn-glycerol 3-phosphate to form 1-acyl-sn-glycerol 3-phosphate (lysophosphatidic acid or LPA). Third, the enzyme 1-acyl-sn-glycerol-3-phosphate acyltransferase converts LPA into phosphatidic acid (PA or 1,2-diacyl-sn-glycerol 3-phosphate) by esterifying an acyl-group to the sn-2 position of the glycerol backbone. PA is then transferred to the inner mitochondrial membrane to continue cardiolipin synthesis. Fourth, magnesium-dependent phosphatidate cytidylyltransferase catalyzes the conversion of PA into CDP-diacylglycerol. Fifth, CDP-diacylglycerol--glycerol-3-phosphate 3-phosphatidyltransferase synthesizes phosphatidylglycerophosphate (PGP). Sixth, phosphatidylglycerophosphatase and protein-tyrosine phosphatase dephosphorylates PGP to form phosphatidylglycerol (PG). Last, cardiolipin synthase catalyzes the synthesis of cardiolipin by transferring a phosphatidyl group from a second CDP-diacylglycerol to PG. It requires a divalent metal cation cofactor. Newly synthesized cardiolipins undergo remodeling, a process carried out by the enzyme tafazzin. A mutated tafazzin gene disrupts this post-synthetic remodeling and causes Barth syndrome (BTHS), an X-linked human disease (PMID: 16973164). BTHS patients seem to lack acyl specificity and consequently, many potential cardiolipin species can exist (PMID: 16226238).

References:
PMID 16678169, PMID 21173190, PMID 22409430, PMID 18238778, PMID 16460752, PMID 24549054, PMID 7772607, PMID 14702039, PMID 17974005